# Metabolic pathways - Brachybacterium kimchii (part 3 of 6)
KEGG pathway bki01100
Organism: Brachybacterium kimchii (Prokaryotes > Bacteria > Actinomycetota > Brachybacterium)
Derived from the reference map by orthology, which does not show that the pathway is active here.

Pantothenate biosynthesis, valine/L-aspartate => pantothenate (module M00119, partly present)
Step 1: L-Valine <=> 3-Methyl-2-oxobutanoic acid. Reaction R01214 (M4486_02720), as in step 5 of module M00019.
Step 2: 3-Methyl-2-oxobutanoic acid <=> 2-Dehydropantoate. 5,10-Methylenetetrahydrofolate + 3-Methyl-2-oxobutanoic acid + H2O <=> Tetrahydrofolate + 2-Dehydropantoate (R01226, EC 2.1.2.11). Catalysed by 3-methyl-2-oxobutanoate hydroxymethyltransferase: panB (M4486_05245).
Step 3: 2-Dehydropantoate <=> (R)-Pantoate. Reaction R02472. No gene is listed for this step.
Step 4: New starting compound: L-Aspartate <=> beta-Alanine. L-Aspartate <=> beta-Alanine + CO2 (R00489, EC 4.1.1.11). Catalysed by aspartate 1-decarboxylase: M4486_07395.
Step 5: (R)-Pantoate + beta-Alanine <=> Pantothenate. ATP + (R)-Pantoate + beta-Alanine <=> AMP + Diphosphate + Pantothenate (R02473, EC 6.3.2.1). Catalysed by pantoate--beta-alanine ligase: panC (M4486_07240).

Fatty acid biosynthesis, initiation (module M00082, partly present)
Step 1: Acetyl-CoA <=> Malonyl-CoA. ATP + Acetyl-CoA + HCO3- <=> ADP + Orthophosphate + Malonyl-CoA (R00742, EC 6.4.1.2). Catalysed by acetyl-CoA/propionyl-CoA/long-chain acyl-CoA carboxylase, biotin carboxylase, biotin carboxyl carrier protein: M4486_01400.
Step 2: Malonyl-CoA <=> Malonyl-[acyl-carrier protein]. Malonyl-CoA + Acyl-carrier protein <=> CoA + Malonyl-[acyl-carrier protein] (R01626, EC 2.3.1.39). Catalysed by [acyl-carrier-protein] S-malonyltransferase: M4486_04835.
Step 3: From the substrate of step 1: Acetyl-CoA <=> Acetyl-[acyl-carrier protein]. Reaction R01624. No gene is listed for this step.
Step 4: Acetyl-[acyl-carrier protein] + Malonyl-[acyl-carrier protein] <=> Acetoacetyl-[acp]. Acetyl-[acyl-carrier protein] + Malonyl-[acyl-carrier protein] <=> Acetoacetyl-[acp] + CO2 + Acyl-carrier protein (R04355, EC 2.3.1.179). Catalysed by 3-oxoacyl-[acyl-carrier-protein] synthase II: M4486_04820.
* Alternative to steps 3-4: Acetyl-CoA + Malonyl-[acyl-carrier protein] <=> Acetoacetyl-[acp]. Acetyl-CoA + Malonyl-[acyl-carrier protein] <=> Acetoacetyl-[acp] + CoA + CO2 (R10707, EC 2.3.1.180). Catalysed by 3-oxoacyl-[acyl-carrier-protein] synthase III: M4486_04830, M4486_11035.

Molybdenum cofactor biosynthesis, GTP => molybdenum cofactor (module M00880, partly present)
Step 1: GTP <=> (8S)-3',8-Cyclo-7,8-dihydroguanosine 5'-triphosphate. GTP + S-Adenosyl-L-methionine + Reduced acceptor <=> (8S)-3',8-Cyclo-7,8-dihydroguanosine 5'-triphosphate + 5'-Deoxyadenosine + L-Methionine + Acceptor (R09394, EC 4.1.99.22). Catalysed by GTP 3',8-cyclase: moaA (M4486_03015).
Step 2: (8S)-3',8-Cyclo-7,8-dihydroguanosine 5'-triphosphate <=> Precursor Z. (8S)-3',8-Cyclo-7,8-dihydroguanosine 5'-triphosphate + H2O <=> Precursor Z + Diphosphate (R11372, EC 4.6.1.17). Catalysed by cyclic pyranopterin monophosphate synthase: moaC (M4486_03005).
Step 3: Precursor Z <=> Molybdopterin. Precursor Z + 2 Thiocarboxy-[sulfur-carrier protein] <=> Molybdopterin + 2 Sulfur-carrier protein (R09395, EC 2.8.1.12). Catalysed by molybdopterin synthase catalytic subunit: M4486_03020.
Step 4: Molybdopterin <=> Adenylated molybdopterin. Reaction R09726. No gene is listed for this step.
Step 5: Adenylated molybdopterin <=> Molybdoenzyme molybdenum cofactor. Adenylated molybdopterin + Molybdate <=> Molybdoenzyme molybdenum cofactor + AMP + H2O (R09735, EC 2.10.1.1). Catalysed by molybdopterin molybdotransferase: M4486_03000.

Adenine ribonucleotide degradation, AMP => Urate (module M00958, partly present)
Step 1: AMP <=> IMP. Reaction R00181. No gene is listed for this step.
Step 2: IMP <=> Inosine. IMP + H2O <=> Inosine + Orthophosphate (R01126, EC 3.1.3.5). Catalysed by 5'-nucleotidase: M4486_06040.
Step 3: From the substrate of step 1: AMP <=> Adenosine. AMP + H2O <=> Adenosine + Orthophosphate (R00183, EC 3.1.3.5). Catalysed by 5'-nucleotidase: M4486_06040.
Step 4: Adenosine <=> Inosine. Adenosine + H2O <=> Inosine + Ammonia (R01560, EC 3.5.4.4). Catalysed by adenosine deaminase: M4486_11420, M4486_19385; purine-nucleoside/S-methyl-5'-thioadenosine phosphorylase / adenosine deaminase: pgeF (M4486_08150).
Step 5: Inosine <=> Hypoxanthine. Inosine + Orthophosphate <=> Hypoxanthine + alpha-D-Ribose 1-phosphate (R01863, EC 2.4.2.1). Catalysed by purine-nucleoside phosphorylase: M4486_01390; purine-nucleoside/S-methyl-5'-thioadenosine phosphorylase / adenosine deaminase: pgeF.
Step 6: Hypoxanthine <=> Xanthine. Reaction R01768 or R01769. No gene is listed for this step.
Step 7: Xanthine <=> Urate. Reaction R02103 or R02107. No gene is listed for this step.

Thiamine biosynthesis, archaea, AIR (+ NAD+) => TMP/TPP (module M00896, partly present)
Step 1: Glycine + NAD+ <=> ADP-5-ethyl-4-methylthiazole-2-carboxylate. Reaction R12026. No gene is listed for this step.
Step 2: ADP-5-ethyl-4-methylthiazole-2-carboxylate <=> 2-(2-Carboxy-4-methylthiazol-5-yl)ethyl phosphate. Reaction R10711. No gene is listed for this step.
Step 3: New starting compound: Aminoimidazole ribotide <=> 4-Amino-2-methyl-5-(phosphooxymethyl)pyrimidine. Aminoimidazole ribotide + S-Adenosyl-L-methionine <=> 4-Amino-2-methyl-5-(phosphooxymethyl)pyrimidine + 5'-Deoxyadenosine + L-Methionine + Formate + CO (R03472, EC 4.1.99.17). Catalysed by phosphomethylpyrimidine synthase: thiC (M4486_14895).
Step 4: 4-Amino-2-methyl-5-(phosphooxymethyl)pyrimidine <=> 4-Amino-5-hydroxymethyl-2-methylpyrimidine diphosphate. Reaction R04509 (thiD), as in step 3 of module M00899.
Step 5: 4-Amino-5-hydroxymethyl-2-methylpyrimidine diphosphate + 2-(2-Carboxy-4-methylthiazol-5-yl)ethyl phosphate <=> Thiamin monophosphate. 4-Amino-5-hydroxymethyl-2-methylpyrimidine diphosphate + 2-(2-Carboxy-4-methylthiazol-5-yl)ethyl phosphate <=> Thiamin monophosphate + Diphosphate + CO2 (R10712, EC 2.5.1.3). Catalysed by thiamine-phosphate pyrophosphorylase: M4486_02140, thiE.
Step 6: Thiamin monophosphate <=> Thiamin diphosphate. ATP + Thiamin monophosphate <=> ADP + Thiamin diphosphate (R00617, EC 2.7.4.16). Catalysed by thiamine-monophosphate kinase: thiL (M4486_02875).

Phenylalanine biosynthesis, chorismate => phenylpyruvate => phenylalanine (module M00024, partly present)
Step 1: Chorismate <=> Prephenate (R01715, EC 5.4.99.5). Catalysed by chorismate mutase: M4486_08850.
Step 2: Prephenate <=> Phenylpyruvate. Prephenate <=> Phenylpyruvate + H2O + CO2 (R01373, EC 4.2.1.51). Catalysed by prephenate dehydratase: pheA (M4486_17645).
Step 3: Phenylpyruvate <=> L-Phenylalanine. L-Phenylalanine + 2-Oxoglutarate <=> Phenylpyruvate + L-Glutamate (R00694, EC 2.6.1.1, 2.6.1.9). Catalysed by aspartate aminotransferase: M4486_19390; histidinol-phosphate aminotransferase: M4486_00985, M4486_10005.

Tyrosine biosynthesis, chorismate => HPP => tyrosine (module M00025, partly present)
Step 1: Chorismate <=> Prephenate. Reaction R01715 (M4486_08850), as in step 1 of module M00024.
Step 2: Prephenate <=> 3-(4-Hydroxyphenyl)pyruvate. Prephenate + NAD+ <=> 3-(4-Hydroxyphenyl)pyruvate + CO2 + NADH + H+ (R01728, EC 1.3.1.12). Catalysed by prephenate dehydrogenase: M4486_05895.
Step 3: 3-(4-Hydroxyphenyl)pyruvate <=> L-Tyrosine. L-Tyrosine + 2-Oxoglutarate <=> 3-(4-Hydroxyphenyl)pyruvate + L-Glutamate (R00734, EC 2.6.1.1, 2.6.1.9). Catalysed by aspartate aminotransferase: M4486_19390; histidinol-phosphate aminotransferase: M4486_00985, M4486_10005.

Methionine degradation (module M00035, partly present)
Step 1: L-Methionine <=> S-Adenosyl-L-methionine. Orthophosphate + Diphosphate + S-Adenosyl-L-methionine <=> ATP + L-Methionine + H2O (R00177, EC 2.5.1.6). Catalysed by S-adenosylmethionine synthetase: metK (M4486_06135).
Step 2: S-Adenosyl-L-methionine <=> S-Adenosyl-L-homocysteine. S-Adenosyl-L-methionine + DNA cytosine <=> S-Adenosyl-L-homocysteine + 5-Methylcytosine in DNA (R04858, EC 2.1.1.37). Catalysed by DNA (cytosine-5)-methyltransferase 1: M4486_19690.
Step 3: S-Adenosyl-L-homocysteine <=> L-Homocysteine. Reaction R00192. No gene is listed for this step.
Step 4: L-Serine + L-Homocysteine <=> L-Cystathionine. L-Serine + L-Homocysteine <=> L-Cystathionine + H2O (R01290, EC 4.2.1.22). Catalysed by cystathionine beta-synthase: M4486_03190.

C1-unit interconversion, prokaryotes (module M00140, partly present)
Step 1: Tetrahydrofolate <=> 5,10-Methylenetetrahydrofolate. 5,10-Methylenetetrahydrofolate + Glycine + H2O <=> Tetrahydrofolate + L-Serine (R00945, EC 2.1.2.1). Catalysed by glycine hydroxymethyltransferase: M4486_01250.
Step 2: 5,10-Methylenetetrahydrofolate <=> 5,10-Methenyltetrahydrofolate. 5,10-Methylenetetrahydrofolate + NADP+ <=> 5,10-Methenyltetrahydrofolate + NADPH (R01220, EC 1.5.1.5). Catalysed by methylenetetrahydrofolate dehydrogenase (NADP+) / methenyltetrahydrofolate cyclohydrolase: M4486_01255.
Step 3: 5,10-Methenyltetrahydrofolate <=> 10-Formyltetrahydrofolate. 5,10-Methenyltetrahydrofolate + H2O <=> 10-Formyltetrahydrofolate + H+ (R01655, EC 3.5.4.9). Catalysed by methylenetetrahydrofolate dehydrogenase (NADP+) / methenyltetrahydrofolate cyclohydrolase: M4486_01255.
Step 4: 10-Formyltetrahydrofolate <=> Tetrahydrofolate. Reaction R00943. No gene is listed for this step.

Formaldehyde assimilation, ribulose monophosphate pathway (module M00345, partly present)
Step 1: D-Ribulose 5-phosphate + Formaldehyde <=> D-arabino-Hex-3-ulose 6-phosphate (R05338, EC 4.1.2.43). Catalysed by 3-hexulose-6-phosphate synthase: M4486_00580.
Step 2: D-arabino-Hex-3-ulose 6-phosphate <=> D-Fructose 6-phosphate (R05339, EC 5.3.1.27). Catalysed by 6-phospho-3-hexuloisomerase: hxlB (M4486_00585).
Step 3: D-Fructose 6-phosphate <=> D-Fructose 1,6-bisphosphate. Reaction R00756. No gene is listed for this step.
Step 4: D-Fructose 1,6-bisphosphate <=> D-Glyceraldehyde 3-phosphate. Reaction R01068 (fbaA, M4486_16640, M4486_17065), as in step 5 of module M00165.

Histidine degradation, histidine => N-formiminoglutamate => glutamate (module M00045, partly present)
Step 1: L-Histidine <=> Urocanate. L-Histidine <=> Urocanate + Ammonia (R01168, EC 4.3.1.3). Catalysed by histidine ammonia-lyase: hutH (M4486_13365).
Step 2: Urocanate <=> 4-Imidazolone-5-propanoate. 4-Imidazolone-5-propanoate <=> Urocanate + H2O (R02914, EC 4.2.1.49). Catalysed by urocanate hydratase: M4486_13390.
Step 3: 4-Imidazolone-5-propanoate <=> N-Formimino-L-glutamate. 4-Imidazolone-5-propanoate + H2O <=> N-Formimino-L-glutamate (R02288, EC 3.5.2.7). Catalysed by imidazolonepropionase: M4486_13370.
Step 4: N-Formimino-L-glutamate <=> N-Formyl-L-glutamate. Reaction R02286. No gene is listed for this step.
Step 5: N-Formyl-L-glutamate <=> L-Glutamate. Reaction R00525. No gene is listed for this step.

Isoleucine biosynthesis, pyruvate => 2-oxobutanoate (module M00535, partly present)
Step 1: Pyruvate <=> (R)-2-Methylmalate. Reaction R07399. No gene is listed for this step.
Step 2: (R)-2-Methylmalate <=> 2-Methylmaleate. (R)-2-Methylmalate <=> 2-Methylmaleate + H2O (R03896, EC 4.2.1.35). Catalysed by 3-isopropylmalate/(R)-2-methylmalate dehydratase large subunit: leuC; 3-isopropylmalate/(R)-2-methylmalate dehydratase small subunit: leuD.
Step 3: 2-Methylmaleate <=> D-erythro-3-Methylmalate. 2-Methylmaleate + H2O <=> D-erythro-3-Methylmalate (R03898, EC 4.2.1.35). Catalysed by 3-isopropylmalate/(R)-2-methylmalate dehydratase large subunit: leuC; 3-isopropylmalate/(R)-2-methylmalate dehydratase small subunit: leuD.
Step 4: D-erythro-3-Methylmalate <=> 2-Oxobutanoate. 2-Oxobutanoate + CO2 + NADH + H+ <=> D-erythro-3-Methylmalate + NAD+ (R00994, EC 1.1.1.85). Catalysed by 3-isopropylmalate dehydrogenase: M4486_02715.

Sulfoquinovosyldiacylglycerol (SQDG) biosynthesis, glucose-1P => SQDG (module M01048, partly present)
Step 1: D-Glucose 1-phosphate <=> UDP-glucose. Reaction R00289 (M4486_03280), as in step 3 of module M00549.
Step 2: UDP-glucose <=> UDP-6-sulfoquinovose. UDP-glucose + Sulfite <=> UDP-6-sulfoquinovose + H2O (R05775, EC 3.13.1.1). Catalysed by UDP-sulfoquinovose synthase: M4486_18335.
Step 3: UDP-6-sulfoquinovose + 1,2-Diacyl-sn-glycerol <=> Sulfoquinovosyldiacylglycerol. UDP-6-sulfoquinovose + 1,2-Diacyl-sn-glycerol <=> Sulfoquinovosyldiacylglycerol + UDP (R06867). Catalysed by sulfoquinovosyltransferase: M4486_18340.

Proline biosynthesis, glutamate => proline (module M00015, partly present)
Step 1: L-Glutamate <=> L-Glutamyl 5-phosphate. ATP + L-Glutamate <=> ADP + L-Glutamyl 5-phosphate (R00239, EC 2.7.2.11). Catalysed by glutamate 5-kinase: proB (M4486_03140).
Step 2: L-Glutamyl 5-phosphate <=> L-Glutamate 5-semialdehyde. L-Glutamate 5-semialdehyde + Orthophosphate + NADP+ <=> L-Glutamyl 5-phosphate + NADPH + H+ (R03313, EC 1.2.1.41). Catalysed by glutamate-5-semialdehyde dehydrogenase: M4486_03155.
Step 3: L-Glutamate 5-semialdehyde <=> (S)-1-Pyrroline-5-carboxylate. L-Glutamate 5-semialdehyde <=> (S)-1-Pyrroline-5-carboxylate + H2O (R03314). Non-enzymatic.
Step 4: (S)-1-Pyrroline-5-carboxylate <=> L-Proline. Reaction R01251. No gene is listed for this step.

Glycogen degradation, glycogen => glucose-6P (module M00855, partly present)
Step 1: Starch <=> D-Glucose 1-phosphate. Starch + Orthophosphate <=> Amylose + D-Glucose 1-phosphate (R02111, EC 2.4.1.1). Catalysed by glycogen phosphorylase: glgP (M4486_07820); 4-alpha-glucanotransferase: malQ (M4486_07070).
Step 2: D-Glucose 1-phosphate <=> D-Glucose 6-phosphate (R08639, EC 5.4.2.2). Catalysed by phosphoglucomutase: pgm.

Guanine ribonucleotide degradation, GMP => Urate (module M00959, partly present)
Step 1: GMP <=> Guanosine. GMP + H2O <=> Guanosine + Orthophosphate (R01227, EC 3.1.3.5). Catalysed by 5'-nucleotidase: M4486_06040.
Step 2: Guanosine <=> Guanine. Guanosine + Orthophosphate <=> Guanine + alpha-D-Ribose 1-phosphate (R02147, EC 2.4.2.1). Catalysed by purine-nucleoside phosphorylase: M4486_01390; purine-nucleoside/S-methyl-5'-thioadenosine phosphorylase / adenosine deaminase: pgeF.
Step 3: Guanine <=> Xanthine. Reaction R01676. No gene is listed for this step.
Step 4: Xanthine <=> Urate. Reaction R02103 or R02107. No gene is listed for this step.

GDP-Man biosynthesis, Fru-6P => GDP-Man (module M01000, partly present)
Step 1: D-Fructose 6-phosphate <=> D-Mannose 6-phosphate. D-Mannose 6-phosphate <=> D-Fructose 6-phosphate (R00772, EC 5.3.1.8). Catalysed by mannose-6-phosphate isomerase: manA (M4486_12535).
Step 2: D-Mannose 6-phosphate <=> D-Mannose 1-phosphate (R01818, EC 5.4.2.8). Catalysed by phosphomannomutase: M4486_01385, M4486_01605.
Step 3: D-Mannose 1-phosphate <=> GDP-mannose. Reaction R00885. No gene is listed for this step.

Further reactions
* Acetoacetyl-[acp] <=> (3R)-3-Hydroxybutanoyl-[acyl-carrier protein]. (3R)-3-Hydroxybutanoyl-[acyl-carrier protein] + NADP+ <=> Acetoacetyl-[acp] + NADPH + H+ (R04533, EC 1.1.1.100). Catalysed by 3-oxoacyl-[acyl-carrier protein] reductase: M4486_00250, M4486_05570, M4486_13030.
* Butyryl-[acp] + Malonyl-[acyl-carrier protein] <=> 3-Oxohexanoyl-[acp]. Butyryl-[acp] + Malonyl-[acyl-carrier protein] <=> 3-Oxohexanoyl-[acp] + CO2 + Acyl-carrier protein (R04952, EC 2.3.1.179). Catalysed by 3-oxoacyl-[acyl-carrier-protein] synthase II: M4486_04820.
* 3-Oxohexanoyl-[acp] <=> (3R)-3-Hydroxyhexanoyl-[acyl-carrier protein]. (3R)-3-Hydroxyhexanoyl-[acyl-carrier protein] + NADP+ <=> 3-Oxohexanoyl-[acp] + NADPH + H+ (R04953, EC 1.1.1.100). Catalysed by 3-oxoacyl-[acyl-carrier protein] reductase: M4486_00250, M4486_05570, M4486_13030.
* Hexanoyl-[acp] + Malonyl-[acyl-carrier protein] <=> 3-Oxooctanoyl-[acp]. Hexanoyl-[acp] + Malonyl-[acyl-carrier protein] <=> 3-Oxooctanoyl-[acp] + CO2 + Acyl-carrier protein (R04957, EC 2.3.1.179). Catalysed by 3-oxoacyl-[acyl-carrier-protein] synthase II: M4486_04820.
* 3-Oxooctanoyl-[acp] <=> (3R)-3-Hydroxyoctanoyl-[acyl-carrier protein]. (3R)-3-Hydroxyoctanoyl-[acyl-carrier protein] + NADP+ <=> 3-Oxooctanoyl-[acp] + NADPH + H+ (R04536, EC 1.1.1.100). Catalysed by 3-oxoacyl-[acyl-carrier protein] reductase: M4486_00250, M4486_05570, M4486_13030.
* Octanoyl-[acp] + Malonyl-[acyl-carrier protein] <=> 3-Oxodecanoyl-[acp]. Octanoyl-[acp] + Malonyl-[acyl-carrier protein] <=> 3-Oxodecanoyl-[acp] + CO2 + Acyl-carrier protein (R04960, EC 2.3.1.179). Catalysed by 3-oxoacyl-[acyl-carrier-protein] synthase II: M4486_04820.
* 3-Oxodecanoyl-[acp] <=> (3R)-3-Hydroxydecanoyl-[acyl-carrier protein]. (3R)-3-Hydroxydecanoyl-[acyl-carrier protein] + NADP+ <=> 3-Oxodecanoyl-[acp] + NADPH (R04534, EC 1.1.1.100). Catalysed by 3-oxoacyl-[acyl-carrier protein] reductase: M4486_00250, M4486_05570, M4486_13030.
* Decanoyl-[acp] + Malonyl-[acyl-carrier protein] <=> 3-Oxododecanoyl-[acp]. Decanoyl-[acp] + Malonyl-[acyl-carrier protein] <=> 3-Oxododecanoyl-[acp] + CO2 + Acyl-carrier protein (R04963, EC 2.3.1.179). Catalysed by 3-oxoacyl-[acyl-carrier-protein] synthase II: M4486_04820.
* 3-Oxododecanoyl-[acp] <=> (3R)-3-Hydroxydodecanoyl-[acyl-carrier protein]. (3R)-3-Hydroxydodecanoyl-[acyl-carrier protein] + NADP+ <=> 3-Oxododecanoyl-[acp] + NADPH + H+ (R04964, EC 1.1.1.100). Catalysed by 3-oxoacyl-[acyl-carrier protein] reductase: M4486_00250, M4486_05570, M4486_13030.
* Dodecanoyl-[acyl-carrier protein] + Malonyl-[acyl-carrier protein] <=> 3-Oxotetradecanoyl-[acp]. Dodecanoyl-[acyl-carrier protein] + Malonyl-[acyl-carrier protein] <=> 3-Oxotetradecanoyl-[acp] + CO2 + Acyl-carrier protein (R04726, EC 2.3.1.179). Catalysed by 3-oxoacyl-[acyl-carrier-protein] synthase II: M4486_04820.
* 3-Oxotetradecanoyl-[acp] <=> (3R)-3-Hydroxytetradecanoyl-[acyl-carrier protein]. (3R)-3-Hydroxytetradecanoyl-[acyl-carrier protein] + NADP+ <=> 3-Oxotetradecanoyl-[acp] + NADPH + H+ (R04566, EC 1.1.1.100). Catalysed by 3-oxoacyl-[acyl-carrier protein] reductase: M4486_00250, M4486_05570, M4486_13030.
* Tetradecanoyl-[acp] + Malonyl-[acyl-carrier protein] <=> 3-Oxohexadecanoyl-[acp]. Tetradecanoyl-[acp] + Malonyl-[acyl-carrier protein] <=> 3-Oxohexadecanoyl-[acp] + CO2 + Acyl-carrier protein (R04968, EC 2.3.1.179). Catalysed by 3-oxoacyl-[acyl-carrier-protein] synthase II: M4486_04820.
* 3-Oxohexadecanoyl-[acp] <=> (3R)-3-Hydroxypalmitoyl-[acyl-carrier protein]. (3R)-3-Hydroxypalmitoyl-[acyl-carrier protein] + NADP+ <=> 3-Oxohexadecanoyl-[acp] + NADPH + H+ (R04543, EC 1.1.1.100). Catalysed by 3-oxoacyl-[acyl-carrier protein] reductase: M4486_00250, M4486_05570, M4486_13030.
* Palmitoyl-CoA <=> trans-Hexadec-2-enoyl-CoA. Palmitoyl-CoA + FAD <=> trans-Hexadec-2-enoyl-CoA + FADH2 (R01279, EC 1.3.3.6). Catalysed by acyl-CoA oxidase: M4486_00235.
* Tetradecanoyl-CoA <=> trans-Tetradec-2-enoyl-CoA. Tetradecanoyl-CoA + FAD <=> trans-Tetradec-2-enoyl-CoA + FADH2 (R03990, EC 1.3.3.6). Catalysed by acyl-CoA oxidase: M4486_00235.
* Lauroyl-CoA <=> 2-trans-Dodecenoyl-CoA. Lauroyl-CoA + FAD <=> 2-trans-Dodecenoyl-CoA + FADH2 (R03857, EC 1.3.3.6). Catalysed by acyl-CoA oxidase: M4486_00235.
* Decanoyl-CoA <=> trans-Dec-2-enoyl-CoA. Decanoyl-CoA + FAD <=> trans-Dec-2-enoyl-CoA + FADH2 (R04754, EC 1.3.3.6). Catalysed by acyl-CoA oxidase: M4486_00235.
* Octanoyl-CoA <=> trans-Oct-2-enoyl-CoA. Octanoyl-CoA + FAD <=> trans-Oct-2-enoyl-CoA + FADH2 (R03777, EC 1.3.3.6). Catalysed by acyl-CoA oxidase: M4486_00235.
* Hexanoyl-CoA <=> trans-Hex-2-enoyl-CoA. Hexanoyl-CoA + FAD <=> trans-Hex-2-enoyl-CoA + FADH2 (R04751, EC 1.3.3.6). Catalysed by acyl-CoA oxidase: M4486_00235.
* 3-Oxohexanoyl-CoA <=> Butanoyl-CoA + Acetyl-CoA. Acetyl-CoA + Butanoyl-CoA <=> CoA + 3-Oxohexanoyl-CoA (R01177, EC 2.3.1.9). Catalysed by acetyl-CoA C-acetyltransferase: M4486_00245, M4486_15775.
* Butanoyl-CoA <=> Crotonoyl-CoA. Butanoyl-CoA + FAD <=> FADH2 + Crotonoyl-CoA (R01175, EC 1.3.3.6). Catalysed by acyl-CoA oxidase: M4486_00235.
* Propanoyl-CoA <=> (S)-Methylmalonyl-CoA. ATP + Propanoyl-CoA + HCO3- <=> ADP + Orthophosphate + (S)-Methylmalonyl-CoA (R01859, EC 6.4.1.3). Catalysed by acetyl-CoA/propionyl-CoA/long-chain acyl-CoA carboxylase, biotin carboxylase, biotin carboxyl carrier protein: M4486_01400; propionyl-CoA/long-chain acyl-CoA carboxylase carboxyl transferase subunit: M4486_01420.
* Catechol <=> 2-Hydroxymuconate semialdehyde. Catechol + Oxygen <=> 2-Hydroxymuconate semialdehyde (R00816, EC 1.13.11.2). Catalysed by catechol 2,3-dioxygenase: M4486_14140.
* 2-Hydroxymuconate <=> gamma-Oxalocrotonate (R03966, EC 5.3.2.6). Catalysed by 4-oxalocrotonate tautomerase: M4486_16770.
* 4-Methylcatechol <=> 2-Hydroxy-5-methyl-cis,cis-muconic semialdehyde. 4-Methylcatechol + Oxygen <=> 2-Hydroxy-5-methyl-cis,cis-muconic semialdehyde (R05295, EC 1.13.11.2). Catalysed by catechol 2,3-dioxygenase: M4486_14140.
* 2-Hydroxy-5-methyl-cis,cis-muconate <=> 2-Oxo-5-methyl-cis-muconate (R05389, EC 5.3.2.6). Catalysed by 4-oxalocrotonate tautomerase: M4486_16770.
* OPC8-CoA <=> trans-2-Enoyl-OPC8-CoA. OPC8-CoA + FAD <=> trans-2-Enoyl-OPC8-CoA + FADH2 (R07888, EC 1.3.3.6). Catalysed by acyl-CoA oxidase: M4486_00235.
* OPC6-CoA <=> trans-2-Enoyl-OPC6-CoA. OPC6-CoA + FAD <=> trans-2-Enoyl-OPC6-CoA + FADH2 (R07892, EC 1.3.3.6). Catalysed by acyl-CoA oxidase: M4486_00235.
* OPC4-CoA <=> trans-2-Enoyl-OPC4-CoA. OPC4-CoA + FAD <=> trans-2-Enoyl-OPC4-CoA + FADH2 (R07896, EC 1.3.3.6). Catalysed by acyl-CoA oxidase: M4486_00235.
* 2-Oxoglutarate <=> L-Glutamate. L-Glutamate + NADP+ + H2O <=> 2-Oxoglutarate + Ammonia + NADPH + H+ (R00248, EC 1.4.1.13, 1.4.1.4). Catalysed by glutamate dehydrogenase (NADP+): gdhA (M4486_13425); glutamate synthase (NADPH) large chain: gltB (M4486_06085); glutamate synthase (NADPH) small chain: M4486_06080.
* GTP <=> Formamidopyrimidine nucleoside triphosphate. GTP + H2O <=> Formamidopyrimidine nucleoside triphosphate (R00428, EC 3.5.4.16). Catalysed by GTP cyclohydrolase IA: folE (M4486_07275).
* Formamidopyrimidine nucleoside triphosphate <=> 2,5-Diaminopyrimidine nucleoside triphosphate. Formamidopyrimidine nucleoside triphosphate + H2O <=> 2,5-Diaminopyrimidine nucleoside triphosphate + Formate (R05046, EC 3.5.4.16). Catalysed by GTP cyclohydrolase IA: folE.
* 2,5-Diaminopyrimidine nucleoside triphosphate <=> 2,5-Diamino-6-(5'-triphosphoryl-3',4'-trihydroxy-2'-oxopentyl)-amino-4-oxopyrimidine (R05048, EC 3.5.4.16). Catalysed by GTP cyclohydrolase IA: folE.
* 2,5-Diamino-6-(5'-triphosphoryl-3',4'-trihydroxy-2'-oxopentyl)-amino-4-oxopyrimidine <=> 7,8-Dihydroneopterin 3'-triphosphate. 7,8-Dihydroneopterin 3'-triphosphate + H2O <=> 2,5-Diamino-6-(5'-triphosphoryl-3',4'-trihydroxy-2'-oxopentyl)-amino-4-oxopyrimidine (R04639, EC 3.5.4.16). Catalysed by GTP cyclohydrolase IA: folE.
* 7,8-Dihydroneopterin <=> 6-(Hydroxymethyl)-7,8-dihydropterin. 7,8-Dihydroneopterin <=> Glycolaldehyde + 6-(Hydroxymethyl)-7,8-dihydropterin (R03504, EC 4.1.2.25). Catalysed by dihydroneopterin aldolase / 2-amino-4-hydroxy-6-hydroxymethyldihydropteridine diphosphokinase: folK (M4486_07265).
* 6-(Hydroxymethyl)-7,8-dihydropterin <=> 6-Hydroxymethyl-7,8-dihydropterin diphosphate. ATP + 6-(Hydroxymethyl)-7,8-dihydropterin <=> AMP + 6-Hydroxymethyl-7,8-dihydropterin diphosphate (R03503, EC 2.7.6.3). Catalysed by dihydroneopterin aldolase / 2-amino-4-hydroxy-6-hydroxymethyldihydropteridine diphosphokinase: folK.
* 6-(Hydroxymethyl)-7,8-dihydropterin <=> Dihydropteroate. 6-(Hydroxymethyl)-7,8-dihydropterin + 4-Aminobenzoate <=> Dihydropteroate + H2O (R03066, EC 2.5.1.15). Catalysed by dihydropteroate synthase: folP (M4486_07270).
* 6-Hydroxymethyl-7,8-dihydropterin diphosphate <=> Dihydropteroate. 6-Hydroxymethyl-7,8-dihydropterin diphosphate + 4-Aminobenzoate <=> Diphosphate + Dihydropteroate (R03067, EC 2.5.1.15). Catalysed by dihydropteroate synthase: folP.
* Dihydropteroate <=> Dihydrofolate. ATP + Dihydropteroate + L-Glutamate <=> ADP + Orthophosphate + Dihydrofolate (R02237, EC 6.3.2.12, 6.3.2.17). Catalysed by dihydrofolate synthase / folylpolyglutamate synthase: M4486_08695.
* 5'-Methylthioadenosine <=> S-Methyl-5-thio-D-ribose 1-phosphate. 5'-Methylthioadenosine + Orthophosphate <=> Adenine + S-Methyl-5-thio-D-ribose 1-phosphate (R01402, EC 2.4.2.28). Catalysed by purine-nucleoside/S-methyl-5'-thioadenosine phosphorylase / adenosine deaminase: pgeF.
* Dolichyl phosphate D-mannose + [Protein]-L-serine <=> (Man)1 (Ser/Thr)1. Dolichyl phosphate D-mannose + [Protein]-L-serine <=> Dolichyl phosphate + G13027 (R07620, EC 2.4.1.109). Catalysed by dolichyl-phosphate-mannose-protein mannosyltransferase: M4486_07065.
* 5-Oxopentanoate <=> Glutarate. 5-Oxopentanoate + NAD+ + H2O <=> Glutarate + NADH + H+ (R02401, EC 1.2.1.20). Catalysed by succinate-semialdehyde dehydrogenase / glutarate-semialdehyde dehydrogenase: M4486_09255, M4486_16180, M4486_16860.
* Glutaryl-CoA <=> Crotonoyl-CoA. Glutaryl-CoA + Electron-transferring flavoprotein <=> Crotonoyl-CoA + Reduced electron-transferring flavoprotein + CO2 (R02488, EC 1.3.8.6). Catalysed by glutaryl-CoA dehydrogenase: M4486_15780.
* (1R,6R)-6-Hydroxy-2-succinylcyclohexa-2,4-diene-1-carboxylate <=> 2-Succinylbenzoate. 2-Succinylbenzoate + H2O <=> (1R,6R)-6-Hydroxy-2-succinylcyclohexa-2,4-diene-1-carboxylate (R04031, EC 4.2.1.113). Catalysed by o-succinylbenzoate synthase: M4486_19310.
* 2-Succinylbenzoyl-CoA <=> 1,4-Dihydroxy-2-naphthoyl-CoA. 2-Succinylbenzoyl-CoA <=> 1,4-Dihydroxy-2-naphthoyl-CoA + H2O (R07263, EC 4.1.3.36). Catalysed by naphthoate synthase: M4486_19290.
* L-Lysine <=> D-Lysine (R00460, EC 5.1.1.10). Catalysed by amino-acid racemase: M4486_13110.
* L-2-Aminoadipate <=> 2-Oxoadipate. L-2-Aminoadipate + 2-Oxoglutarate <=> 2-Oxoadipate + L-Glutamate (R01939, EC 2.6.1.39). Catalysed by 2-aminoadipate transaminase: M4486_08910.
* D-Glycerate <=> 2-Phospho-D-glycerate. D-Glycerate + ATP <=> 2-Phospho-D-glycerate + ADP (R08572, EC 2.7.1.165). Catalysed by glycerate 2-kinase: M4486_01795.
* Glycolate + Oxygen <=> Glyoxylate + Hydrogen peroxide (R00475, EC 1.1.3.15). Catalysed by glycolate dehydrogenase FAD-linked subunit: M4486_18595.
* Glyoxylate + L-Glutamate <=> 2-Oxoglutarate + Glycine. Glycine + 2-Oxoglutarate <=> Glyoxylate + L-Glutamate (R00372, EC 2.6.1.-). Catalysed by 2-aminoadipate transaminase: M4486_08910.
* Glyoxylate <=> Glycine. L-Alanine + Glyoxylate <=> Pyruvate + Glycine (R00369, EC 2.6.1.-). Catalysed by 2-aminoadipate transaminase: M4486_08910.
* Malonyl-[acp] methyl ester <=> 3-Ketoglutaryl-[acp] methyl ester. Malonyl-[acp] methyl ester + Malonyl-[acyl-carrier protein] <=> 3-Ketoglutaryl-[acp] methyl ester + CO2 + Acyl-carrier protein (R10115, EC 2.3.1.179). Catalysed by 3-oxoacyl-[acyl-carrier-protein] synthase II: M4486_04820.
* 3-Ketoglutaryl-[acp] methyl ester <=> 3-Hydroxyglutaryl-[acp] methyl ester. 3-Ketoglutaryl-[acp] methyl ester + NADPH + H+ <=> 3-Hydroxyglutaryl-[acp] methyl ester + NADP+ (R10116, EC 1.1.1.100). Catalysed by 3-oxoacyl-[acyl-carrier protein] reductase: M4486_00250, M4486_05570, M4486_13030.
* Glutaryl-[acp] methyl ester <=> 3-Ketopimeloyl-[acp] methyl ester. Glutaryl-[acp] methyl ester + Malonyl-[acyl-carrier protein] <=> 3-Ketopimeloyl-[acp] methyl ester + CO2 + Acyl-carrier protein (R10119, EC 2.3.1.179). Catalysed by 3-oxoacyl-[acyl-carrier-protein] synthase II: M4486_04820.
* 3-Ketopimeloyl-[acp] methyl ester <=> 3-Hydroxypimeloyl-[acp] methyl ester. 3-Ketopimeloyl-[acp] methyl ester + NADPH + H+ <=> 3-Hydroxypimeloyl-[acp] methyl ester + NADP+ (R10120, EC 1.1.1.100). Catalysed by 3-oxoacyl-[acyl-carrier protein] reductase: M4486_00250, M4486_05570, M4486_13030.
* 1,4-Dihydroxy-2-naphthoate + all-trans-Polyprenyl diphosphate <=> Demethylmenaquinol. all-trans-Polyprenyl diphosphate + 1,4-Dihydroxy-2-naphthoate <=> Demethylmenaquinol + Diphosphate + CO2 (R10757, EC 2.5.1.74). Catalysed by 1,4-dihydroxy-2-naphthoate polyprenyltransferase: M4486_19280.
* Demethylmenaquinol <=> Menaquinol. Demethylmenaquinol + S-Adenosyl-L-methionine <=> Menaquinol + S-Adenosyl-L-homocysteine (R09736, EC 2.1.1.163). Catalysed by demethylmenaquinone methyltransferase / 2-methoxy-6-polyprenyl-1,4-benzoquinol methylase: M4486_06925.
* 2-Methoxy-6-all-trans-polyprenyl-1,4-benzoquinol <=> 5-Methoxy-2-methyl-3-(all-trans-polyprenyl)benzene-1,4-diol. S-Adenosyl-L-methionine + 2-Methoxy-6-all-trans-polyprenyl-1,4-benzoquinol <=> S-Adenosyl-L-homocysteine + 5-Methoxy-2-methyl-3-(all-trans-polyprenyl)benzene-1,4-diol (R09737, EC 2.1.1.201). Catalysed by demethylmenaquinone methyltransferase / 2-methoxy-6-polyprenyl-1,4-benzoquinol methylase: M4486_06925.
* UDP-glucose <=> UDP-glucuronate. UDP-glucose + H2O + 2 NAD+ <=> UDP-glucuronate + 2 NADH + 2 H+ (R00286, EC 1.1.1.22). Catalysed by UDPglucose 6-dehydrogenase: M4486_11410.
* Xylitol <=> D-Xylulose. Xylitol + NAD+ <=> D-Xylulose + NADH + H+ (R01896, EC 1.1.1.9). Catalysed by D-xylulose reductase: M4486_05630.
* D-Xylulose <=> D-Xylulose 5-phosphate. ATP + D-Xylulose <=> ADP + D-Xylulose 5-phosphate (R01639, EC 2.7.1.17). Catalysed by xylulokinase: xylB (M4486_00755), M4486_12090, M4486_15390.
* trans-Cinnamate <=> cis-3-(3-Carboxyethenyl)-3,5-cyclohexadiene-1,2-diol. trans-Cinnamate + Oxygen + NADH + H+ <=> cis-3-(3-Carboxyethenyl)-3,5-cyclohexadiene-1,2-diol + NAD+ (R06783, EC 1.14.12.19). Catalysed by 3-phenylpropionate/trans-cinnamate dioxygenase ferredoxin reductase component: M4486_02050; 3-phenylpropionate/trans-cinnamate dioxygenase ferredoxin component: M4486_06235.
* (3S)-3-Hydroxyadipyl-CoA <=> 3-Oxoadipyl-CoA. (3S)-3-Hydroxyadipyl-CoA + NAD+ <=> 3-Oxoadipyl-CoA + NADH + H+ (R06941, EC 1.1.1.157). Catalysed by 3-hydroxybutyryl-CoA dehydrogenase: M4486_14630.
* Coproporphyrin III <=> Fe-coproporphyrin III. Fe-coproporphyrin III + 2 H+ <=> Coproporphyrin III + Fe2+ (R11329, EC 4.99.1.9). Catalysed by protoporphyrin/coproporphyrin ferrochelatase: M4486_10720, M4486_11300.
* L-Leucine <=> 4-Methyl-2-oxopentanoate. L-Leucine + 2-Oxoglutarate <=> 4-Methyl-2-oxopentanoate + L-Glutamate (R01090, EC 2.6.1.42). Catalysed by branched-chain amino acid aminotransferase: M4486_02720.
* 4-Methyl-2-oxopentanoate + Thiamin diphosphate <=> 3-Methyl-1-hydroxybutyl-ThPP + CO2 (R07601, EC 1.2.4.4). Catalysed by 2-oxoisovalerate dehydrogenase E1 component subunit alpha: M4486_09990; 2-oxoisovalerate dehydrogenase E1 component subunit beta: M4486_09985.
